A KEGG organism pathway
Organism: Klebsiella pneumoniae subsp. pneumoniae ATCC 43816 KPPR1 (Prokaryotes > Bacteria > Enterobacteria > Klebsiella)
Derived from the reference map by orthology, which does not show that the pathway is active here.

Reaction sequence 1
(1) 5-Phospho-alpha-D-ribose 1-diphosphate <=> 1-(5-Phospho-D-ribosyl)-ATP. 1-(5-Phospho-D-ribosyl)-ATP + Diphosphate <=> ATP + 5-Phospho-alpha-D-ribose 1-diphosphate (R01071, EC 2.4.2.17). Catalysed by ATP phosphoribosyltransferase: hisG (VK055_5045).
(2) 1-(5-Phospho-D-ribosyl)-ATP => Phosphoribosyl-AMP. 1-(5-Phospho-D-ribosyl)-ATP + H2O <=> Phosphoribosyl-AMP + Diphosphate (R04035, EC 3.6.1.31). Catalysed by phosphoribosyl-AMP cyclohydrolase / phosphoribosyl-ATP pyrophosphohydrolase: hisE (VK055_5038).
(3) Phosphoribosyl-AMP => 5-(5-Phospho-D-ribosylaminoformimino)-1-(5-phosphoribosyl)-imidazole-4-carboxamide. Phosphoribosyl-AMP + H2O <=> 5-(5-Phospho-D-ribosylaminoformimino)-1-(5-phosphoribosyl)-imidazole-4-carboxamide (R04037, EC 3.5.4.19). Catalysed by phosphoribosyl-AMP cyclohydrolase / phosphoribosyl-ATP pyrophosphohydrolase: hisE.
(4) 5-(5-Phospho-D-ribosylaminoformimino)-1-(5-phosphoribosyl)-imidazole-4-carboxamide <=> N-(5'-Phospho-D-1'-ribulosylformimino)-5-amino-1-(5''-phospho-D-ribosyl)-4-imidazolecarboxamide (R04640, EC 5.3.1.16). Catalysed by phosphoribosylformimino-5-aminoimidazole carboxamide ribotide isomerase: hisA (VK055_5040).
(5) N-(5'-Phospho-D-1'-ribulosylformimino)-5-amino-1-(5''-phospho-D-ribosyl)-4-imidazolecarboxamide => D-erythro-1-(Imidazol-4-yl)glycerol 3-phosphate. N-(5'-Phospho-D-1'-ribulosylformimino)-5-amino-1-(5''-phospho-D-ribosyl)-4-imidazolecarboxamide + L-Glutamine <=> D-erythro-1-(Imidazol-4-yl)glycerol 3-phosphate + 1-(5'-Phosphoribosyl)-5-amino-4-imidazolecarboxamide + L-Glutamate (R04558, EC 4.3.2.10). Catalysed by imidazole glycerol-phosphate synthase subunit HisF: hisF (VK055_5039); imidazole glycerol-phosphate synthase subunit HisH: hisH (VK055_5041).
(6) D-erythro-1-(Imidazol-4-yl)glycerol 3-phosphate => 3-(Imidazol-4-yl)-2-oxopropyl phosphate. D-erythro-1-(Imidazol-4-yl)glycerol 3-phosphate <=> 3-(Imidazol-4-yl)-2-oxopropyl phosphate + H2O (R03457, EC 4.2.1.19). Catalysed by imidazoleglycerol-phosphate dehydratase / histidinol-phosphatase: VK055_5042.
(7) 3-(Imidazol-4-yl)-2-oxopropyl phosphate <=> L-Histidinol phosphate. L-Histidinol phosphate + 2-Oxoglutarate <=> 3-(Imidazol-4-yl)-2-oxopropyl phosphate + L-Glutamate (R03243, EC 2.6.1.9). Catalysed by histidinol-phosphate aminotransferase: hisC (VK055_5043).
(8) L-Histidinol phosphate => L-Histidinol. L-Histidinol phosphate + H2O <=> L-Histidinol + Orthophosphate (R03013, EC 3.1.3.15). Catalysed by imidazoleglycerol-phosphate dehydratase / histidinol-phosphatase: VK055_5042.
(9) L-Histidinol => L-Histidinal. L-Histidinol + NAD+ <=> L-Histidinal + NADH + H+ (R03012, EC 1.1.1.23). Catalysed by histidinol dehydrogenase: VK055_5044.
(10) L-Histidinal => L-Histidine. L-Histidinal + H2O + NAD+ <=> L-Histidine + NADH + H+ (R01163, EC 1.1.1.23). Catalysed by histidinol dehydrogenase: VK055_5044.

Reaction sequence 2 (genes listed for only part of it)
(1) L-Histidine => Urocanate. L-Histidine <=> Urocanate + Ammonia (R01168, EC 4.3.1.3). Catalysed by histidine ammonia-lyase: hutH (VK055_1735).
(2) Urocanate => 4-Imidazolone-5-propanoate. 4-Imidazolone-5-propanoate <=> Urocanate + H2O (R02914, EC 4.2.1.49). Catalysed by urocanate hydratase: hutU (VK055_1736).
(3) 4-Imidazolone-5-propanoate => N-Formimino-L-glutamate. 4-Imidazolone-5-propanoate + H2O <=> N-Formimino-L-glutamate (R02288, EC 3.5.2.7). Catalysed by imidazolonepropionase: hutI (VK055_1739).
(4) N-Formimino-L-glutamate => N-Formyl-L-glutamate. Reaction R02286. No gene is listed for this step.
(5) N-Formyl-L-glutamate => L-Glutamate. Reaction R00525. No gene is listed for this step.
Alternative to steps 4-5: N-Formimino-L-glutamate => L-Glutamate. N-Formimino-L-glutamate + H2O <=> L-Glutamate + Formamide (R02285, EC 3.5.3.8). Catalysed by formiminoglutamase: hutG (VK055_1738).

Further reactions
L-Glutamate + L-Cysteine => gamma-L-Glutamyl-L-cysteine. ATP + L-Glutamate + L-Cysteine <=> ADP + Orthophosphate + gamma-L-Glutamyl-L-cysteine (R00894, EC 6.3.2.2). Catalysed by glutamate---cysteine ligase: gshA (VK055_4497).

This pathway is Histidine metabolism - Klebsiella pneumoniae subsp. pneumoniae ATCC 43816 KPPR1.
KEGG pathway kpt00340
Class: Metabolism > Amino acid metabolism

Modules complete in this genome
Histidine biosynthesis, PRPP => histidine (M00026)
Histidine degradation, histidine => N-formiminoglutamate => glutamate (M00045)
